# Metabolic pathways - Caenorhabditis elegans (nematode) (part 8 of 9)
KEGG pathway cel01100
Organism: Caenorhabditis elegans (nematode) (Eukaryotes > Animals > other Ecdysozoa > Nematodes)
Derived from the reference map by orthology, which does not show that the pathway is active here.

Further reactions:
* S-(Hydroxymethyl)glutathione <=> S-Formylglutathione. S-(Hydroxymethyl)glutathione + NAD+ <=> S-Formylglutathione + NADH + H+ (R06983, EC 1.1.1.284). Catalysed by S-(hydroxymethyl)glutathione dehydrogenase / alcohol dehydrogenase: adh-5.
* S-Formylglutathione <=> Formate. S-Formylglutathione + H2O <=> Formate + Glutathione (R00527, EC 3.1.2.12). Catalysed by S-formylglutathione hydrolase: Y48G10A.1 (CELE_Y48G10A.1).
* (GlcNAc)2 (Man)5 (Asn)1 <=> (GlcNAc)3 (Man)5 (Asn)1. UDP-N-acetyl-D-glucosamine + G00012 <=> UDP + G00013 (R05983, EC 2.4.1.101). Catalysed by alpha-1,3-mannosyl-glycoprotein beta-1,2-N-acetylglucosaminyltransferase: gly-13 (CELE_B0416.6), gly-12 (CELE_F48E3.1), gly-14 (CELE_M01F1.1).
* (GalNAc)2 (GlcA)1 (S)2 <=> DWA-2. G12336 + H2O <=> DWA-2 + N-Acetylgalactosamine 4-sulfate (R07825, EC 3.2.1.35). Catalysed by hyaluronoglucosaminidase: chhy-1.
* Molybdoenzyme molybdenum cofactor <=> Thio-molybdenum cofactor. Molybdoenzyme molybdenum cofactor + L-Cysteine + Reduced acceptor + H+ <=> Thio-molybdenum cofactor + L-Alanine + H2O + Acceptor (R11583, EC 2.8.1.9). Catalysed by molybdenum cofactor sulfurtransferase: mocs-1 (CELE_R03A10.3).
* gamma-L-Glutamyl-L-cysteine <=> 5-Oxoproline + L-Cysteine (R02743, EC 4.3.2.9). Catalysed by gamma-glutamylcyclotransferase: C44B7.7 (CELE_C44B7.7).
* 5-Oxoproline <=> L-Glutamate. ATP + 5-Oxoproline + 2 H2O <=> ADP + Orthophosphate + L-Glutamate (R00251, EC 3.5.2.9). Catalysed by 5-oxoprolinase (ATP-hydrolysing): Y38F2AR.12 (CELE_Y38F2AR.12).
* Propanoate <=> Propanoyl-CoA. ATP + Propanoate + CoA <=> AMP + Diphosphate + Propanoyl-CoA (R00925, EC 6.2.1.1). Catalysed by acetyl-CoA synthetase: acs-19.
* D-Tagatose 6-phosphate <=> D-Tagatose 1,6-bisphosphate. D-Tagatose 6-phosphate + ATP <=> D-Tagatose 1,6-bisphosphate + ADP (R03236, EC 2.7.1.11). Catalysed by 6-phosphofructokinase 1: pfk-1.2, pfk-1.1.
* D-Tagatose 6-phosphate <=> D-Tagatose 1,6-bisphosphate. CTP + D-Tagatose 6-phosphate <=> CDP + D-Tagatose 1,6-bisphosphate (R03237, EC 2.7.1.11). Catalysed by 6-phosphofructokinase 1: pfk-1.2, pfk-1.1.
* D-Tagatose 6-phosphate <=> D-Tagatose 1,6-bisphosphate. UTP + D-Tagatose 6-phosphate <=> UDP + D-Tagatose 1,6-bisphosphate (R03238, EC 2.7.1.11). Catalysed by 6-phosphofructokinase 1: pfk-1.2, pfk-1.1.
* D-Tagatose 6-phosphate <=> D-Tagatose 1,6-bisphosphate. ITP + D-Tagatose 6-phosphate <=> IDP + D-Tagatose 1,6-bisphosphate (R03239, EC 2.7.1.11). Catalysed by 6-phosphofructokinase 1: pfk-1.2, pfk-1.1.
* D-myo-Inositol 1,4,5-trisphosphate <=> 1D-myo-Inositol 1,4-bisphosphate. D-myo-Inositol 1,4,5-trisphosphate + H2O <=> 1D-myo-Inositol 1,4-bisphosphate + Orthophosphate (R03394, EC 3.1.3.56). Catalysed by inositol polyphosphate 5-phosphatase INPP5A: ipp-5.
* myo-Inositol 4-phosphate <=> myo-Inositol. myo-Inositol 4-phosphate + H2O <=> myo-Inositol + Orthophosphate (R01186, EC 3.1.3.25). Catalysed by myo-inositol-1(or 4)-monophosphatase: ttx-7.
* D-myo-Inositol 1,4,5-trisphosphate <=> 1D-myo-Inositol 1,4,5,6-tetrakisphosphate. ATP + D-myo-Inositol 1,4,5-trisphosphate <=> ADP + 1D-myo-Inositol 1,4,5,6-tetrakisphosphate (R05800, EC 2.7.1.151). Catalysed by inositol-polyphosphate multikinase: ipmk-1.
* 1D-myo-Inositol 1,4,5,6-tetrakisphosphate <=> 1D-myo-Inositol 1,3,4,5,6-pentakisphosphate. ATP + 1D-myo-Inositol 1,4,5,6-tetrakisphosphate <=> ADP + 1D-myo-Inositol 1,3,4,5,6-pentakisphosphate (R05801, EC 2.7.1.151). Catalysed by inositol-polyphosphate multikinase: ipmk-1.
* 4-Aminobutyraldehyde <=> 4-Aminobutanoate. 4-Aminobutyraldehyde + NADP+ + H2O <=> 4-Aminobutanoate + NADPH + H+ (R01986, EC 1.2.1.3). Catalysed by aldehyde dehydrogenase (NAD+): alh-1, alh-2, alh-4, alh-5; aldehyde dehydrogenase family 9 member A1: alh-11, alh-12; aldehyde dehydrogenase family 7 member A1: alh-9.
* 4-Aminobutyraldehyde <=> 4-Aminobutanoate. 4-Aminobutyraldehyde + NAD+ + H2O <=> 4-Aminobutanoate + NADH + H+ (R02549, EC 1.2.1.3). Catalysed by aldehyde dehydrogenase (NAD+): alh-1, alh-2, alh-4, alh-5; aldehyde dehydrogenase family 9 member A1: alh-11, alh-12; aldehyde dehydrogenase family 7 member A1: alh-9.
* 5-Hydroxy-N-formylkynurenine <=> 5-Hydroxykynurenine. 5-Hydroxy-N-formylkynurenine + H2O <=> 5-Hydroxykynurenine + Formate (R04911, EC 3.5.1.9). Catalysed by arylformamidase: afmd-1.
* 3,4-Dihydroxymandelaldehyde <=> 3,4-Dihydroxyphenylethyleneglycol. 3,4-Dihydroxyphenylethyleneglycol + NAD+ <=> 3,4-Dihydroxymandelaldehyde + NADH + H+ (R04880, EC 1.1.1.1). Catalysed by S-(hydroxymethyl)glutathione dehydrogenase / alcohol dehydrogenase: adh-5; alcohol dehydrogenase, propanol-preferring: D2063.1, adh-1, sodh-2.
* L-Glutamate 5-semialdehyde <=> L-Glutamate. L-Glutamate 5-semialdehyde + NAD+ + H2O <=> L-Glutamate + NADH + H+ (R00245, EC 1.2.1.88). Catalysed by 1-pyrroline-5-carboxylate dehydrogenase: alh-6.
* 3'-Phosphoadenylyl sulfate <=> Adenylyl sulfate. 3'-Phosphoadenylyl sulfate + H2O <=> Adenylyl sulfate + Orthophosphate (R00508, EC 3.1.3.7). Catalysed by 3'(2'), 5'-bisphosphate nucleotidase: bpnt-1 (CELE_ZK430.2); Golgi-resident PAP phosphatase: gpap-1 (CELE_Y6B3B.5).
* D-Galactose <=> Galactitol. D-Galactose + NADH + H+ <=> Galactitol + NAD+ (R01093, EC 1.1.1.21). Catalysed by aldehyde reductase: Y39G8B.1.
* D-Galactose <=> Galactitol. D-Galactose + NADPH + H+ <=> Galactitol + NADP+ (R01095, EC 1.1.1.21). Catalysed by aldehyde reductase: Y39G8B.1.
* Lactose <=> alpha-D-Glucose + D-Galactose. Lactose + H2O <=> alpha-D-Glucose + D-Galactose (R01678, EC 3.2.1.23). Catalysed by beta-galactosidase: bgal-1.
* 1-Alkyl-2-acylglycerol <=> 1-Alkyl-2-acylglycerophosphoethanolamine. CDP-ethanolamine + 1-Alkyl-2-acylglycerol <=> CMP + 1-Alkyl-2-acylglycerophosphoethanolamine (R06364, EC 2.7.8.1). Catalysed by ethanolaminephosphotransferase: ept-1.
* sn-Glycerol 3-phosphate <=> Glycerol. ATP + Glycerol <=> ADP + sn-Glycerol 3-phosphate (R00847, EC 2.7.1.30). Catalysed by glycerol kinase: R11F4.1 (CELE_R11F4.1).
* Acylglycerone phosphate <=> O-Alkylglycerone phosphate. Acylglycerone phosphate + Long-chain alcohol <=> O-Alkylglycerone phosphate + Long-chain acid anion (R04311, EC 2.5.1.26). Catalysed by alkyldihydroxyacetonephosphate synthase: ads-1 (CELE_Y50D7A.7).
* 1-Organyl-2-lyso-sn-glycero-3-phosphocholine <=> 1-Radyl-2-acyl-sn-glycero-3-phosphocholine. 1-Radyl-2-acyl-sn-glycero-3-phosphocholine + H2O <=> 1-Organyl-2-lyso-sn-glycero-3-phosphocholine + Carboxylate (R07387, EC 3.1.1.4). Catalysed by secretory phospholipase A2: C03H5.4, C07E3.9; calcium-independent phospholipase A2: ipla-2.
* 2-Acetyl-1-alkyl-sn-glycero-3-phosphocholine <=> 1-Organyl-2-lyso-sn-glycero-3-phosphocholine. 2-Acetyl-1-alkyl-sn-glycero-3-phosphocholine + H2O <=> 1-Organyl-2-lyso-sn-glycero-3-phosphocholine + Acetate (R04452, EC 3.1.1.47). Catalysed by platelet-activating factor acetylhydrolase: paf-2 (CELE_C52B9.7), paf-1 (CELE_W03G9.6); platelet-activating factor acetylhydrolase IB subunit alpha: lis-1 (CELE_T03F6.5).
* 1,2-Diacyl-sn-glycerol <=> Phosphatidate. ATP + 1,2-Diacyl-sn-glycerol <=> ADP + Phosphatidate (R02240, EC 2.7.1.107). Catalysed by diacylglycerol kinase (ATP): dgk-1 (CELE_C09E10.2), dgk-4 (CELE_F42A9.1), dgk-2 (CELE_F46H6.2), dgk-3 (CELE_F54G8.2), dgk-5 (CELE_K06A1.6).
* N-Acetyl-D-glucosamine 6-phosphate <=> D-Glucosamine 6-phosphate. N-Acetyl-D-glucosamine 6-phosphate + H2O <=> D-Glucosamine 6-phosphate + Acetate (R02059, EC 3.5.1.25). Catalysed by N-acetylglucosamine-6-phosphate deacetylase: F59B2.3 (CELE_F59B2.3).
* cis-4-Hydroxy-D-proline <=> 1-Pyrroline-4-hydroxy-2-carboxylate. cis-4-Hydroxy-D-proline + Oxygen <=> 1-Pyrroline-4-hydroxy-2-carboxylate + Hydrogen peroxide (R04221, EC 1.4.3.3). Catalysed by D-amino-acid oxidase: daao-1.
* 3-(Methylthio)propanoate <=> 1,2-Dihydroxy-5-(methylthio)pent-1-en-3-one. 1,2-Dihydroxy-5-(methylthio)pent-1-en-3-one + Oxygen <=> 3-(Methylthio)propanoate + Formate + CO (R07363, EC 1.13.11.53). Catalysed by 1,2-dihydroxy-3-keto-5-methylthiopentene dioxygenase: F42F12.4, K07E1.1, T01D1.4.
* 1-Acylglycerol <=> 1-Acyl-sn-glycerol 3-phosphate. ATP + 1-Acylglycerol <=> ADP + 1-Acyl-sn-glycerol 3-phosphate (R02757, EC 2.7.1.94). Catalysed by acylglycerol kinase: F52C9.3 (CELE_F52C9.3).
* 1-Acylglycerol <=> 1,2-Diacyl-sn-glycerol. Acyl-CoA + 1-Acylglycerol <=> CoA + 1,2-Diacyl-sn-glycerol (R03755, EC 2.3.1.22). Catalysed by 2-acylglycerol O-acyltransferase 2: dgtr-1 (CELE_W01A11.2); 2-acylglycerol O-acyltransferase 1: K07B1.4 (CELE_K07B1.4).
* 1-Acylglycerol <=> 1,2-Diacyl-sn-glycerol. 2,3-Dehydroacyl-CoA + 1-Acylglycerol <=> CoA + 1,2-Diacyl-sn-glycerol (R03756, EC 2.3.1.22). Catalysed by 2-acylglycerol O-acyltransferase 2: dgtr-1; 2-acylglycerol O-acyltransferase 1: K07B1.4.
* Globotriaosylceramide <=> Globoside. H2O + Globoside <=> N-Acetyl-D-galactosamine + Globotriaosylceramide (R05963, EC 3.2.1.52). Catalysed by hexosaminidase: hex-1.
* GM2 <=> GM1. GM1 + H2O <=> GM2 + D-Galactose (R06010, EC 3.2.1.23). Catalysed by beta-galactosidase: bgal-1.
* GM3 <=> GM2. GM2 + H2O <=> GM3 + N-Acetyl-D-galactosamine (R06004, EC 3.2.1.52). Catalysed by hexosaminidase: hex-1.
* Phosphatidylethanolamine <=> Phosphatidate. Phosphatidylethanolamine + H2O <=> Ethanolamine + Phosphatidate (R02051, EC 3.1.4.4). Catalysed by phospholipase D1/2: pld-1; phospholipase D3/4: F09G2.8, T05C3.6.
* CDP-diacylglycerol <=> Phosphatidylglycerophosphate. CDP-diacylglycerol + sn-Glycerol 3-phosphate <=> CMP + Phosphatidylglycerophosphate (R01801, EC 2.7.8.5). Catalysed by CDP-diacylglycerol---glycerol-3-phosphate 3-phosphatidyltransferase: pgs-1 (CELE_Y48G1C.4).
* CDP-diacylglycerol + Phosphatidylglycerol <=> Cardiolipin. Phosphatidylglycerol + CDP-diacylglycerol <=> Cardiolipin + CMP (R02030, EC 2.7.8.41). Catalysed by cardiolipin synthase (CMP-forming): crls-1 (CELE_F23H11.9).
* D-Glucose 6-phosphate <=> D-Glucose. ATP + D-Glucose <=> ADP + D-Glucose 6-phosphate (R00299, EC 2.7.1.1). Catalysed by hexokinase: hxk-1.
* D-Glucose 6-phosphate <=> D-Fructose 6-phosphate (R00771, EC 5.3.1.9). Catalysed by glucose-6-phosphate isomerase: gpi-1.
* D-Glucose 6-phosphate <=> 1D-myo-Inositol 3-phosphate (R07324, EC 5.5.1.4). Catalysed by myo-inositol-1-phosphate synthase: inos-1 (CELE_VF13D12L.1).
* D-Ornithine <=> 5-Amino-2-oxopentanoic acid. D-Ornithine + H2O + Oxygen <=> 5-Amino-2-oxopentanoic acid + Ammonia + Hydrogen peroxide (R02457, EC 1.4.3.3). Catalysed by D-amino-acid oxidase: daao-1.
* Lactosylceramide <=> Glucosylceramide. Lactosylceramide + H2O <=> Glucosylceramide + D-Galactose (R03355, EC 3.2.1.23). Catalysed by beta-galactosidase: bgal-1.
* Lactosylceramide sulfate <=> Gangliotriaosylceramide-II3 sulfate. Gangliotriaosylceramide-II3 sulfate + H2O <=> Lactosylceramide sulfate + N-Acetyl-D-galactosamine (R12963, EC 3.2.1.52). Catalysed by hexosaminidase: hex-1.
* Glutathione <=> Cys-Gly. Glutathione + H2O <=> Cys-Gly + L-Glutamate (R00494, EC 3.4.19.13). Catalysed by gamma-glutamyltranspeptidase / glutathione hydrolase: Y7A9A.1 (CELE_Y7A9A.1); gamma-glutamyltranspeptidase / glutathione hydrolase / leukotriene-C4 hydrolase: C53D5.5 (CELE_C53D5.5), H14N18.4 (CELE_H14N18.4), T03D8.6 (CELE_T03D8.6).
* Cys-Gly <=> Glycine + L-Cysteine. Cys-Gly + H2O <=> L-Cysteine + Glycine (R00899, EC 3.4.11.1, 3.4.11.2). Catalysed by leucyl aminopeptidase: lap-2 (CELE_W07G4.4); aminopeptidase N: anp-1 (CELE_T07F10.1).
* Glutathione <=> (5-L-Glutamyl)-L-amino acid. Glutathione + L-Amino acid <=> Cys-Gly + (5-L-Glutamyl)-L-amino acid (R01262, EC 2.3.2.2). Catalysed by gamma-glutamyltranspeptidase / glutathione hydrolase: Y7A9A.1; gamma-glutamyltranspeptidase / glutathione hydrolase / leukotriene-C4 hydrolase: C53D5.5, H14N18.4, T03D8.6.
* (5-L-Glutamyl)-L-amino acid <=> 5-Oxoproline. (5-L-Glutamyl)-L-amino acid <=> 5-Oxoproline + L-Amino acid (R03749, EC 4.3.2.9). Catalysed by gamma-glutamylcyclotransferase: C44B7.7.
* Glutathione <=> R-S-Glutathione. RX + Glutathione <=> Halide + R-S-Glutathione (R03522, EC 2.5.1.18). Catalysed by glutathione S-transferase: gsto-2 (CELE_C02D5.3), C02D5.4 (CELE_C02D5.4), gsto-1 (CELE_C29E4.7), gst-8 (CELE_F11G11.1), gst-7 (CELE_F11G11.2), gst-6 (CELE_F11G11.3), gst-44 (CELE_F13A7.10), gst-38 (CELE_F35E8.8), gst-24 (CELE_F37B1.1), gst-3 (CELE_K08F4.11), gst-2 (CELE_K08F4.6), gst-4 (CELE_K08F4.7), gst-5 (CELE_R03D7.6), gst-9 (CELE_R05F9.5), gst-36 (CELE_R07B1.4), W10C8.4 (CELE_W10C8.4), gst-20 (CELE_Y48E1B.10), gst-28 (CELE_Y53F4B.31), gst-39 (CELE_Y53F4B.33); prostaglandin-H2 D-isomerase / glutathione transferase: gst-33 (CELE_C02A12.1), gst-11 (CELE_R11G1.3), gst-30 (CELE_ZK546.11); glutathione S-transferase kappa 1: gstk-2 (CELE_D2024.7), gstk-1 (CELE_ZK1320.1); glutathione S-transferase P: gst-25 (CELE_F37F2.3), gst-1 (CELE_R107.7), gst-41 (CELE_R13D7.7), gst-23 (CELE_T28A11.11), gst-10 (CELE_Y45G12C.2).
* R-S-Glutathione <=> R-S-Cysteinylglycine. R-S-Glutathione + H2O <=> R-S-Cysteinylglycine + L-Glutamate (R03916, EC 2.3.2.2). Catalysed by gamma-glutamyltranspeptidase / glutathione hydrolase: Y7A9A.1; gamma-glutamyltranspeptidase / glutathione hydrolase / leukotriene-C4 hydrolase: C53D5.5, H14N18.4, T03D8.6.
* R-S-Cysteinylglycine <=> S-Substituted L-cysteine. R-S-Cysteinylglycine + H2O <=> S-Substituted L-cysteine + Glycine (R04951, EC 3.4.11.1, 3.4.11.2). Catalysed by leucyl aminopeptidase: lap-2; aminopeptidase N: anp-1.
* Glutathione disulfide <=> Glutathione. 2 Glutathione + NADP+ <=> Glutathione disulfide + NADPH + H+ (R00115, EC 1.8.1.7). Catalysed by glutathione reductase (NADPH): gsr-1 (CELE_C46F11.2).
* Glutathione <=> 5-Oxoproline + Cys-Gly. Glutathione <=> Cys-Gly + 5-Oxoproline (R11861, EC 4.3.2.7). Catalysed by glutathione-specific gamma-glutamylcyclotransferase: F22F7.7 (CELE_F22F7.7).
* Glutathione disulfide <=> Glutathione. Hydrogen peroxide + 2 Glutathione <=> Glutathione disulfide + 2 H2O (R00274, EC 1.11.1.9). Catalysed by glutathione peroxidase: gpx-5 (CELE_C11E4.1), gpx-3 (CELE_C11E4.2), gpx-1 (CELE_F26E4.12), gpx-7 (CELE_R03G5.5), gpx-2 (CELE_R05H10.5).
* Glutathione disulfide <=> Glutathione. Insulin + 2 Glutathione <=> Reduced insulin + Glutathione disulfide (R02824, EC 1.8.4.2). Catalysed by protein-disulfide reductase (glutathione): txdc-12.1 (CELE_Y57A10A.23).
* Glutathione disulfide <=> Glutathione. Protein dithiol + Glutathione disulfide <=> Protein disulfide + 2 Glutathione (R03915, EC 1.8.4.2). Catalysed by protein-disulfide reductase (glutathione): txdc-12.1.
* Glutathione disulfide <=> Glutathione. 2 Glutathione + ROOH <=> Glutathione disulfide + H2O + ROH (R12578, EC 1.11.1.27). Catalysed by peroxiredoxin 6: prdx-6.
* nLc5Cer <=> nLc6Cer. UDP-D-galactose + nLc5Cer <=> UDP + nLc6Cer (R06033, EC 2.4.1.-). Catalysed by beta-1,4-galactosyltransferase 3: bre-4.
* Nitrile <=> Ammonia. Nitrile + 2 H2O <=> Carboxylate + Ammonia (R00540, EC 3.5.5.1). Catalysed by nitrilase: nit-1.
* L-Asparagine <=> L-Aspartate. ATP + L-Aspartate + L-Glutamine + H2O <=> AMP + Diphosphate + L-Asparagine + L-Glutamate (R00578, EC 6.3.5.4). Catalysed by asparagine synthase (glutamine-hydrolysing): asns-1 (CELE_F25G6.6), asns-2 (CELE_M02D8.4).
* IDP <=> IMP. IDP + H2O <=> IMP + Orthophosphate (R00961, EC 3.6.1.6). Catalysed by ectonucleoside triphosphate diphosphohydrolase 5/6: uda-1; soluble calcium-activated nucleotidase 1: apy-1, ZK563.7; ectonucleoside triphosphate diphosphohydrolase 4: mig-23.
* ITP <=> IMP. ITP + H2O <=> IMP + Diphosphate (R00720, EC 3.6.1.66). Catalysed by XTP/dITP diphosphohydrolase: hap-1.
* ITP <=> IDP. ATP + IDP <=> ADP + ITP (R00722, EC 2.7.4.6). Catalysed by nucleoside-diphosphate kinase: ndk-1, R05G6.5.
* Ethanol <=> Acetaldehyde. Ethanol + NAD+ <=> Acetaldehyde + NADH + H+ (R00754, EC 1.1.1.1). Catalysed by S-(hydroxymethyl)glutathione dehydrogenase / alcohol dehydrogenase: adh-5; alcohol dehydrogenase, propanol-preferring: D2063.1, adh-1, sodh-2.
* D-Sorbitol <=> D-Fructose. D-Sorbitol + NAD+ <=> D-Fructose + NADH + H+ (R00875, EC 1.1.1.14). Catalysed by L-iditol 2-dehydrogenase: R04B5.5, R04B5.6.
* P1,P4-Bis(5'-uridyl) tetraphosphate <=> UTP. P1,P4-Bis(5'-uridyl) tetraphosphate + H2O <=> UTP + UMP (R00969, EC 3.6.1.17). Catalysed by bis(5'-nucleosidyl)-tetraphosphatase: ndx-4.
* Dolichyl phosphate D-mannose <=> GDP-mannose + Dolichyl phosphate. GDP-mannose + Dolichyl phosphate <=> GDP + Dolichyl phosphate D-mannose (R01009, EC 2.4.1.83). Catalysed by dolichol-phosphate mannosyltransferase: dpm-1 (CELE_Y66H1A.2); dolichol-phosphate mannosyltransferase subunit 3: dpm-3 (CELE_F28D1.11).
* D-Ribose <=> D-Ribose 5-phosphate. ATP + D-Ribose <=> ADP + D-Ribose 5-phosphate (R01051, EC 2.7.1.15). Catalysed by ribokinase: F07A11.5 (CELE_F07A11.5).
* ADP-ribose <=> D-Ribose 5-phosphate. ADP-ribose + H2O <=> AMP + D-Ribose 5-phosphate (R01054, EC 3.6.1.13). Catalysed by ADP-ribose diphosphatase: ndx-6 (CELE_EEED8.8).
* P1,P4-Bis(5'-guanosyl) tetraphosphate <=> GTP. P1,P4-Bis(5'-guanosyl) tetraphosphate + H2O <=> GTP + GMP (R01232, EC 3.6.1.17). Catalysed by bis(5'-nucleosidyl)-tetraphosphatase: ndx-4.
* Acyl-[acyl-carrier protein] <=> trans-2,3-Dehydroacyl-[acyl-carrier protein]. Acyl-[acyl-carrier protein] + NADP+ <=> trans-2,3-Dehydroacyl-[acyl-carrier protein] + NADPH + H+ (R01404, EC 1.3.1.-). Catalysed by fatty acid synthase, animal type: fasn-1; mitochondrial enoyl-[acyl-carrier protein] reductase / trans-2-enoyl-CoA reductase: mecr-1, Y48A6B.9.
* D-Xylose <=> Xylitol. Xylitol + NADP+ <=> D-Xylose + NADPH + H+ (R01431, EC 1.1.1.21). Catalysed by aldehyde reductase: Y39G8B.1.
* Cob(I)alamin <=> Cobamide coenzyme. ATP + Cob(I)alamin <=> Triphosphate + Cobamide coenzyme (R01492, EC 2.5.1.17). Catalysed by cob(I)alamin adenosyltransferase: mmab-1.
* Deoxycytidine <=> dCMP. dCMP + H2O <=> Deoxycytidine + Orthophosphate (R01664, EC 3.1.3.5, 3.1.3.89). Catalysed by 5'-nucleotidase: Y71H10B.1; 5'-deoxynucleotidase: F45F2.9.
* Pyridoxal <=> 4-Pyridoxate. Pyridoxal + Oxygen + H2O <=> 4-Pyridoxate + Hydrogen peroxide (R01709, EC 1.2.3.1). Catalysed by aldehyde oxidase: gad-3.
* Pyridoxal <=> Pyridoxamine. Pyridoxamine + H2O + Oxygen <=> Pyridoxal + Ammonia + Hydrogen peroxide (R01710, EC 1.4.3.5). Catalysed by pyridoxamine 5'-phosphate oxidase: F57B9.1.
* Pyridoxal <=> Pyridoxine. Pyridoxine + Oxygen <=> Pyridoxal + Hydrogen peroxide (R01711, EC 1.4.3.5). Catalysed by pyridoxamine 5'-phosphate oxidase: F57B9.1.
* (R)-S-Lactoylglutathione <=> (R)-Lactate. (R)-S-Lactoylglutathione + H2O <=> Glutathione + (R)-Lactate (R01736, EC 3.1.2.6). Catalysed by hydroxyacylglutathione hydrolase: Y17G7B.3 (CELE_Y17G7B.3).
* D-Sorbitol <=> alpha-D-Glucose. D-Sorbitol + NADP+ <=> alpha-D-Glucose + NADPH + H+ (R01787, EC 1.1.1.21). Catalysed by aldehyde reductase: Y39G8B.1.
* Sedoheptulose <=> Sedoheptulose 7-phosphate. ATP + Sedoheptulose <=> ADP + Sedoheptulose 7-phosphate (R01844, EC 2.7.1.14). Catalysed by sedoheptulokinase: shpk-1 (CELE_T25C8.1).
* D-Glucosamine <=> D-Glucosamine 6-phosphate. ATP + D-Glucosamine <=> ADP + D-Glucosamine 6-phosphate (R01961, EC 2.7.1.1). Catalysed by hexokinase: hxk-1.
* Imidazole-4-acetaldehyde <=> Imidazole-4-acetate. Imidazole-4-acetaldehyde + NAD+ + H2O <=> Imidazole-4-acetate + NADH + H+ (R04065, EC 1.2.1.3). Catalysed by aldehyde dehydrogenase (NAD+): alh-1, alh-2, alh-4, alh-5; aldehyde dehydrogenase family 9 member A1: alh-11, alh-12; aldehyde dehydrogenase family 7 member A1: alh-9.
* 5alpha-Pregnane-3,20-dione <=> Progesterone. 5alpha-Pregnane-3,20-dione + NADP+ <=> Progesterone + NADPH + H+ (R02208, EC 1.3.1.22). Catalysed by 3-oxo-5-alpha-steroid 4-dehydrogenase 1: srdf-2.1, srdf-2.2; 3-oxo-5-alpha-steroid 4-dehydrogenase 3 / polyprenol reductase: B0024.13.
* Arachidonate <=> Phosphatidylcholine. Phosphatidylcholine + H2O <=> 1-Acyl-sn-glycero-3-phosphocholine + Arachidonate (R01317, EC 3.1.1.4). Catalysed by secretory phospholipase A2: C03H5.4, C07E3.9; calcium-independent phospholipase A2: ipla-2.
* Prostaglandin D2 <=> Prostaglandin H2. Prostaglandin H2 <=> Prostaglandin D2 (R02266, EC 5.3.99.2). Catalysed by prostaglandin-H2 D-isomerase / glutathione transferase: gst-33, gst-11, gst-30.
* Nicotinamide-beta-riboside <=> Nicotinamide. Nicotinamide-beta-riboside + Orthophosphate <=> Nicotinamide + alpha-D-Ribose 1-phosphate (R02294, EC 2.4.2.1). Catalysed by purine-nucleoside phosphorylase: pnp-1.
* Nicotinamide-beta-riboside <=> Nicotinamide D-ribonucleotide. Nicotinamide D-ribonucleotide + H2O <=> Nicotinamide-beta-riboside + Orthophosphate (R02323, EC 3.1.3.5). Catalysed by 5'-nucleotidase: Y71H10B.1.
* Nicotinamide D-ribonucleotide <=> NAD+. NAD+ + H2O <=> AMP + Nicotinamide D-ribonucleotide (R00103, EC 3.6.1.22). Catalysed by NAD+ diphosphatase: ndx-9.
* Nicotinamide D-ribonucleotide <=> NAD+. ATP + Nicotinamide D-ribonucleotide <=> Diphosphate + NAD+ (R00137, EC 2.7.7.1, 2.7.7.18). Catalysed by nicotinamide mononucleotide adenylyltransferase: nmat-2, nmat-1.
* Bilirubin <=> Bilirubin beta-diglucuronide. 2 UDP-glucuronate + Bilirubin <=> 2 UDP + Bilirubin beta-diglucuronide (R02389, EC 2.4.1.17). Catalysed by glucuronosyltransferase: ugt-46, ugt-23, ugt-48, ugt-15, ugt-58, ugt-61, ugt-62, ugt-59, ugt-55, ugt-56, ugt-50, ugt-18, ugt-6.
* Deoxycytidine <=> Deoxyuridine. Deoxycytidine + H2O <=> Deoxyuridine + Ammonia (R02485, EC 3.5.4.5). Catalysed by cytidine deaminase: cdd-1, cdd-2.
* Deoxyuridine <=> dUMP. ATP + Deoxyuridine <=> ADP + dUMP (R02099, EC 2.7.1.21). Catalysed by thymidine kinase: thk-1.
* Deoxyuridine <=> dUMP. dUMP + H2O <=> Deoxyuridine + Orthophosphate (R02102, EC 3.1.3.5, 3.1.3.89). Catalysed by 5'-nucleotidase: Y71H10B.1; 5'-deoxynucleotidase: F45F2.9.
* Deoxyuridine <=> Uracil. Deoxyuridine + Orthophosphate <=> Uracil + 2-Deoxy-D-ribose 1-phosphate (R02484, EC 2.4.2.3, 2.4.2.1). Catalysed by uridine phosphorylase: upp-1; purine-nucleoside phosphorylase: pnp-1.
* Cinnamoyl-CoA <=> trans-Cinnamate. ATP + trans-Cinnamate + CoA <=> AMP + Diphosphate + Cinnamoyl-CoA (R02255, EC 6.2.1.12). Catalysed by 4-coumarate--CoA ligase: acs-6.
* Prostaglandin E2 <=> Prostaglandin H2. Prostaglandin H2 <=> Prostaglandin E2 (R02265, EC 5.3.99.3). Catalysed by microsomal prostaglandin-E synthase 2: pges-2 (CELE_R11A8.5); cytosolic prostaglandin-E synthase: daf-41 (CELE_ZC395.10).
* N-Trimethyl-2-aminoethylphosphonate <=> CMP-N-trimethyl-2-aminoethylphosphonate. CTP + N-Trimethyl-2-aminoethylphosphonate <=> Diphosphate + CMP-N-trimethyl-2-aminoethylphosphonate (R02590, EC 2.7.7.15). Catalysed by choline-phosphate cytidylyltransferase: pcyt-1.
* beta-D-Fructose 6-phosphate <=> alpha-D-Glucose 6-phosphate. alpha-D-Glucose 6-phosphate <=> beta-D-Fructose 6-phosphate (R02740, EC 5.3.1.9). Catalysed by glucose-6-phosphate isomerase: gpi-1.
* 2-Deoxy-D-ribose 1-phosphate <=> 2-Deoxy-D-ribose 5-phosphate (R02749, EC 5.4.2.7). Catalysed by phosphoglucomutase / phosphopentomutase: pgm-2.
* 2-Deoxy-D-ribose 5-phosphate <=> D-Glyceraldehyde 3-phosphate. 2-Deoxy-D-ribose 5-phosphate <=> D-Glyceraldehyde 3-phosphate + Acetaldehyde (R01066, EC 4.1.2.4). Catalysed by deoxyribose-phosphate aldolase: F09E5.3 (CELE_F09E5.3).
* 2-Deoxy-D-ribose 5-phosphate <=> Deoxyribose. 2-Deoxy-D-ribose 5-phosphate + ADP <=> Deoxyribose + ATP (R02750, EC 2.7.1.15). Catalysed by ribokinase: F07A11.5.
* P1,P4-Bis(5'-xanthosyl) tetraphosphate <=> XTP. P1,P4-Bis(5'-xanthosyl) tetraphosphate + H2O <=> XTP + Xanthosine 5'-phosphate (R02805, EC 3.6.1.17). Catalysed by bis(5'-nucleosidyl)-tetraphosphatase: ndx-4.
* XTP <=> Xanthosine 5'-phosphate. XTP + H2O <=> Xanthosine 5'-phosphate + Diphosphate (R02720, EC 3.6.1.66). Catalysed by XTP/dITP diphosphohydrolase: hap-1.
* Pantetheine <=> Pantetheine 4'-phosphate. ATP + Pantetheine <=> ADP + Pantetheine 4'-phosphate (R02971, EC 2.7.1.33). Catalysed by type II pantothenate kinase: pnk-1.
* Leukotriene B4 <=> Leukotriene A4. Leukotriene A4 + H2O <=> Leukotriene B4 (R03057, EC 3.3.2.6). Catalysed by leukotriene-A4 hydrolase: ltah-1.1 (CELE_C42C1.11), ltah-1.2 (CELE_ZC416.6).
* 3-Mercaptolactate <=> Mercaptopyruvate. 3-Mercaptolactate + NAD+ <=> Mercaptopyruvate + NADH + H+ (R03104, EC 1.1.1.27). Catalysed by L-lactate dehydrogenase: ldh-1.
* 4-Trimethylammoniobutanal <=> 4-Trimethylammoniobutanoate. 4-Trimethylammoniobutanal + NAD+ + H2O <=> 4-Trimethylammoniobutanoate + NADH + H+ (R03283, EC 1.2.1.3, 1.2.1.47). Catalysed by aldehyde dehydrogenase (NAD+): alh-1, alh-2, alh-4, alh-5; aldehyde dehydrogenase family 9 member A1: alh-11, alh-12; aldehyde dehydrogenase family 7 member A1: alh-9.
* 4-Trimethylammoniobutanoate <=> Carnitine. 4-Trimethylammoniobutanoate + 2-Oxoglutarate + Oxygen <=> Carnitine + Succinate + CO2 (R02397, EC 1.14.11.1). Catalysed by gamma-butyrobetaine dioxygenase: gbh-1 (CELE_D2089.5), gbh-2 (CELE_M05D6.7).
* Pseudouridine <=> Pseudouridine 5'-phosphate. ATP + Pseudouridine <=> ADP + Pseudouridine 5'-phosphate (R03315, EC 2.7.1.83). Catalysed by pseudouridylate synthase / pseudouridine kinase: T24C12.3.
* Protein lysine <=> Procollagen 5-hydroxy-L-lysine. Protein lysine + 2-Oxoglutarate + Oxygen <=> Procollagen 5-hydroxy-L-lysine + Succinate + CO2 (R03376, EC 1.14.11.4). Catalysed by procollagen-lysine,2-oxoglutarate 5-dioxygenase, invertebrate: let-268 (CELE_F52H3.1).
* Procollagen 5-hydroxy-L-lysine <=> 5-(D-Galactosyloxy)-L-lysine-procollagen. UDP-alpha-D-galactose + Procollagen 5-hydroxy-L-lysine <=> UDP + 5-(D-Galactosyloxy)-L-lysine-procollagen (R03380, EC 2.4.1.50). Catalysed by collagen beta-1,O-galactosyltransferase: D2045.9 (CELE_D2045.9).
* 2-Hydroxyglutarate <=> 2-Oxoglutarate. 2-Hydroxyglutarate + FAD <=> 2-Oxoglutarate + FADH2 (R03534, EC 1.1.99.2). Catalysed by 2-hydroxyglutarate dehydrogenase: Y45G12B.3 (CELE_Y45G12B.3).
* Carbamate <=> Carbamoyl phosphate. ATP + Carbamate <=> ADP + Carbamoyl phosphate (R01395, EC 6.3.5.5). Catalysed by carbamoyl-phosphate synthase / aspartate carbamoyltransferase / dihydroorotase: pyr-1.
* L-Selenocysteine <=> L-Alanine + Hydrogen selenide. L-Selenocysteine + Reduced acceptor <=> Hydrogen selenide + L-Alanine + Acceptor (R03599, EC 4.4.1.16). Catalysed by selenocysteine lyase: scly-1 (CELE_F13H8.9).
* Hydrogen selenide <=> Selenophosphoric acid. ATP + Hydrogen selenide + H2O <=> AMP + Selenophosphoric acid + Orthophosphate (R03595, EC 2.7.9.3). Catalysed by selenide, water dikinase: seld-1 (CELE_Y45F10A.4).
* Selenophosphoric acid <=> L-Selenocysteinyl-tRNA(Sec). O-Phosphoseryl-tRNA(Sec) + Selenophosphoric acid + H2O <=> L-Selenocysteinyl-tRNA(Sec) + 2 Orthophosphate (R08224, EC 2.9.1.2). Catalysed by O-phospho-L-seryl-tRNASec:L-selenocysteinyl-tRNA synthase: secs-1 (CELE_D1054.13).
* Linoleate <=> Phosphatidylcholine. Phosphatidylcholine + H2O <=> 1-Acyl-sn-glycero-3-phosphocholine + Linoleate (R07064, EC 3.1.1.4). Catalysed by secretory phospholipase A2: C03H5.4, C07E3.9; calcium-independent phospholipase A2: ipla-2.
* Glutaminyl-tRNA <=> L-Glutamine. ATP + L-Glutamine + tRNA(Gln) <=> AMP + Diphosphate + Glutaminyl-tRNA (R03652, EC 6.1.1.18). Catalysed by glutaminyl-tRNA synthetase: qars-1 (CELE_Y41E3.4).
* 5,6-Dihydroxyindole <=> Indole-5,6-quinone. 2 5,6-Dihydroxyindole + Oxygen <=> 2 Indole-5,6-quinone + 2 H2O (R04884, EC 1.14.18.1). Catalysed by tyrosinase: tyr-4.
* Tryparedoxin <=> Tryparedoxin disulfide. 2'-Deoxyribonucleoside diphosphate + Tryparedoxin disulfide + H2O <=> Ribonucleoside diphosphate + Tryparedoxin (R08363, EC 1.17.4.1). Catalysed by ribonucleoside-diphosphate reductase subunit M1: rnr-1; ribonucleoside-diphosphate reductase subunit M2: rnr-2.
* Protein lysine <=> Protein N6-methyl-L-lysine. Protein lysine + S-Adenosyl-L-methionine <=> Protein N6-methyl-L-lysine + S-Adenosyl-L-homocysteine (R03875, EC 2.1.1.354, 2.1.1.356, 2.1.1.357, 2.1.1.360, 2.1.1.361). Catalysed by [histone H3]-lysine4 N-trimethyltransferase ASH1L: lin-59 (CELE_T12F5.4); [histone H3]-lysine4 N-trimethyltransferase MLL3: set-16 (CELE_T12D8.1); [histone H3]-lysine4 N-trimethyltransferase SETD1: set-2 (CELE_C26E6.9); [histone H3]-lysine79 N-trimethyltransferase: dot-1.2 (CELE_F54F7.7), dot-1.4 (CELE_F55G7.2), dot-1.1 (CELE_Y39G10AR.18); [histone H4]-lysine20 N-methyltransferase SETD8: set-1 (CELE_T26A5.7); [histone H3]-lysine27 N-trimethyltransferase EZH2: mes-2 (CELE_R06A4.7); [histone H3]-lysine36 N-dimethyltransferase SETMAR: set-23 (CELE_Y41D4B.12).
